A KEGG organism pathway
Organism: Treponema pallidum Fribourg-Blanc (Prokaryotes > Bacteria > Spirochaetota > Treponema)
Genes are placed on KEGG's reference pathway by orthology. The organism may not use every step.

[Reaction sequence 1]
(1) Acetyl-CoA <=> Acetyl phosphate. Acetyl-CoA + Orthophosphate <=> CoA + Acetyl phosphate (R00230, EC 2.3.1.8). Catalysed by phosphate acetyltransferase: pta (TPFB_0094).
(2) Acetyl phosphate <=> Acetate. ATP + Acetate <=> ADP + Acetyl phosphate (R00315, EC 2.7.2.1). Catalysed by acetate kinase: ackA (TPFB_0476).

[Further reactions]
  Acetyl-CoA => Pyruvate. 2 Reduced ferredoxin + Acetyl-CoA + CO2 + 2 H+ <=> 2 Oxidized ferredoxin + Pyruvate + CoA (R01196, EC 1.2.7.1). Catalysed by pyruvate-ferredoxin/flavodoxin oxidoreductase: TPFB_0939.
  Acetyl-CoA => Pyruvate. Pyruvate + CoA + Oxidized flavodoxin <=> Acetyl-CoA + CO2 + Reduced flavodoxin (R10866, EC 1.2.8.1). Catalysed by pyruvate-ferredoxin/flavodoxin oxidoreductase: TPFB_0939.
  Pyruvate => Phosphoenolpyruvate. ATP + Pyruvate + Orthophosphate <=> AMP + Phosphoenolpyruvate + Diphosphate (R00206, EC 2.7.9.1). Catalysed by pyruvate, orthophosphate dikinase: ppdK (TPFB_0746).
  10-Formyltetrahydrofolate => 5,10-Methenyltetrahydrofolate. 5,10-Methenyltetrahydrofolate + H2O <=> 10-Formyltetrahydrofolate + H+ (R01655, EC 3.5.4.9). Catalysed by methylenetetrahydrofolate dehydrogenase (NADP+) / methenyltetrahydrofolate cyclohydrolase: folD (TPFB_0732).
  5,10-Methenyltetrahydrofolate => 5,10-Methylenetetrahydrofolate. 5,10-Methylenetetrahydrofolate + NADP+ <=> 5,10-Methenyltetrahydrofolate + NADPH (R01220, EC 1.5.1.5). Catalysed by methylenetetrahydrofolate dehydrogenase (NADP+) / methenyltetrahydrofolate cyclohydrolase: folD.

This pathway is Carbon fixation pathways in prokaryotes - Treponema pallidum Fribourg-Blanc.
KEGG pathway tpb00720
Class: Metabolism > Energy metabolism

[Modules complete in this genome]
  Phosphate acetyltransferase-acetate kinase pathway, acetyl-CoA => acetate (M00579)
